One subsystem of draft (petemeng/metagenomics-best-practices), a genome-scale metabolic model of an organism or community that the file does not name: 6 reactions and 11 genes.
The model file names no subsystems; reactions are grouped by the subsystem or pathway that their identifiers have in BiGG, VMH, KEGG or MetaCyc, so a group may be only a fragment of its pathway.

1. Iron transport from ferric dicitrate via ABC system  periplasm
   ATP [cytosol] + Fe(III)dicitrate [periplasm] + H2O [cytosol] => ADP [cytosol] + Fe(III)dicitrate [cytosol] + H+ [cytosol] + Phosphate [cytosol]
   Genes: SGB_006__k141_55319_3 or (SGB_006__k141_18945_2 and SGB_006__k141_18945_3) or (SGB_006__k141_18945_1 and SGB_006__k141_18945_2 and SGB_006__k141_18945_3)

2. Ferric dicitrate chelation
   2 Citrate + Iron (Fe3+) <=> Fe(III)dicitrate  (cytosol)
   Genes: none (spontaneous)

3. Ferrypioverdine  Pputida specific  Ton dependent transport
   Ferrypyoverdine P putida KT2440 specific [extracellular space] + H+ [periplasm] => Ferrypyoverdine P putida KT2440 specific [periplasm] + H+ [cytosol]
   Genes: (SGB_006__k141_32550_5 and SGB_006__k141_32550_6) or (SGB_006__k141_32550_5 and SGB_006__k141_32550_6 and SGB_006__k141_40696_2) or (SGB_006__k141_32550_5 and SGB_006__k141_32550_6 and SGB_006__k141_4257_2)

4. Ferrypyoverdine  dissociation reduction  Pputida specific
   2 Ferrypyoverdine P putida KT2440 specific + Reduced pyrroloquinoline-quinone <=> 2 Fe2+ + 2 H+ + Pyrroloquinoline-quinone + 2 Pyoverdine P putida specific  (periplasm)

5. Pyoverdine export system
   ATP [cytosol] + H2O [cytosol] + Pyoverdine P putida specific [periplasm] => ADP [cytosol] + H+ [cytosol] + Phosphate [cytosol] + Pyoverdine P putida specific [extracellular space]
   Genes: SGB_006__k141_45306_3 and SGB_006__k141_45306_4 and SGB_006__k141_47487_1

6. Ferripyoverdine complex formation  P putida KT2440 specific
   Iron (Fe3+) + Pyoverdine P putida specific <=> Ferrypyoverdine P putida KT2440 specific  (extracellular space)
   Genes: none (spontaneous)

Subsystem: Iron uptake and metabolism